iCN718 strain model 470.2931: Folate biosynthesis
Organism: Acinetobacter baumannii strain 470.2931
14 reactions and 13 genes.

1. GTP cyclohydrolase I (GTPCI), EC 3.5.4.16
   GTP C10H12N5O14P3 + H2O → 2-Amino-4-hydroxy-6-(erythro-1,2,3-trihydroxypropyl)dihydropteridine triphosphate + Formate + H+  (cytosol)
   Genes: ABAYE1113

2. 6-pyruvoyltetrahydropterin synthase (PTHPS), EC 4.2.3.12
   2-Amino-4-hydroxy-6-(erythro-1,2,3-trihydroxypropyl)dihydropteridine triphosphate → 6-Pyruvoyl-5,6,7,8-tetrahydropterin + Inorganic triphosphate  (cytosol)
   Genes: ABAYE2067

3. Alkaline phosphatase  Dihydroneopterin (AKP1), EC 3.1.3.1
   2-Amino-4-hydroxy-6-(erythro-1,2,3-trihydroxypropyl)dihydropteridine triphosphate + 3 H2O ⇌ Dihydroneopterin + 2 H+ + 3 Phosphate  (cytosol)
   Genes: ABAYE0811

4. Dihydroneopterin aldolase (DHNPA_1)
   Dihydroneopterin ⇌ 2 Amino 4 hydroxy 6 hydroxymethyl 7 8 dihydropteridine C7H9N5O2 + Glycolaldehyde  (cytosol)
   Genes: ABAYE1417

5. 2-amino-4-hydroxy-6-hydroxymethyldihydropteridine diphosphokinase (HPPK)
   2 Amino 4 hydroxy 6 hydroxymethyl 7 8 dihydropteridine C7H9N5O2 + ATP C10H12N5O13P3 → 2 Amino 4 hydroxy 6 hydroxymethyl 7 8 dihydropteridine diphosphate C7H8N5O8P2 + AMP C10H12N5O7P + H+  (cytosol)
   Genes: ABAYE1418 or ABAYE3176

6. DHPSSS
   2 Amino 4 hydroxy 6 hydroxymethyl 7 8 dihydropteridine diphosphate C7H8N5O8P2 + 4-Aminobenzoate → Dihydropteroate  (cytosol)
   Genes: ABAYE0807

7. Dihydrofolate synthase (DHFS), EC 6.3.2.12, 6.3.2.17
   ATP C10H12N5O13P3 + Dihydropteroate + L-Glutamate → ADP C10H12N5O10P2 + 7,8-Dihydrofolate + H+ + Phosphate  (cytosol)
   Genes: ABAYE0615

8. Dihydropteroate synthase (DHPS)
   2 Amino 4 hydroxy 6 hydroxymethyl 7 8 dihydropteridine C7H9N5O2 + 4-Aminobenzoate → Dihydropteroate + H2O  (cytosol)
   Genes: ABAYE0807

9. Dihydroneopterin monophosphate dephosphorylase (DNMPPA), EC 3.6.1, 3.6.1.-
   Dihydroneopterin monophosphate + H2O → Dihydroneopterin + Phosphate  (cytosol)
   Genes: ABAYE3429

10. 4-amino-4-deoxychorismate synthase (ADCS), EC 2.6.1.85
   Chorismate + L-Glutamine → 4-amino-4-deoxychorismate + L-Glutamate  (cytosol)
   Genes: ABAYE0931

11. 4-aminobenzoate synthase (ADCL), EC 4.1.3.38
   4-amino-4-deoxychorismate → 4-Aminobenzoate + H+ + Pyruvate  (cytosol)
   Genes: ABAYE3129

12. Dihydrofolate:NAD+ oxidoreductase (DHFOR), EC 1.5.1.3
   Folate + H+ + NADH → 7,8-Dihydrofolate + NAD+  (cytosol)
   Genes: ABAYE3315 or ABAYE3644

13. 5,6,7,8-Tetrahydrofolate:NAD+ oxidoreductase (THFOR1), EC 1.5.1.3
   Folate + 2 H+ + 2 NADH → 2 NAD+ + 5,6,7,8-Tetrahydrofolate  (cytosol)
   Genes: ABAYE3315 or ABAYE3644

14. 5,6,7,8-Tetrahydrofolate:NADP+ oxidoreductase (THFOR2), EC 1.5.1.3
   Folate + 2 H+ + 2 NADPH → 2 NADP+ + 5,6,7,8-Tetrahydrofolate  (cytosol)
   Genes: ABAYE3315 or ABAYE3644

Genes: ABAYE1113, ABAYE3429, ABAYE1417, ABAYE1418, ABAYE3176, ABAYE3129, ABAYE0931, ABAYE0807, ABAYE0615, ABAYE3315, ABAYE3644, ABAYE2067, ABAYE0811